Fructose and mannose metabolism in an organism or community that the file does not name
Subsystem of SRR9205748.asm1 (Gibbons-Lab/2021_microbiome_course_data), a genome-scale metabolic model of an organism or community that the file does not name. It holds 8 reactions and 11 genes.
The model file names no subsystems; reactions are grouped by the subsystem or pathway that their identifiers have in BiGG, VMH, KEGG or MetaCyc, so a group may be only a fragment of its pathway.

1. A6PAG
   ATP + D-Galactose -> ADP + D-Galactose 6-phosphate + H+  (cytosol)
   Genes: k141_71_28

2. A6PAG2
   ATP + Beta D-Galactose -> ADP + D-Galactose 6-phosphate + H+  (cytosol)
   Genes: k141_71_28

3. CD6P
   CTP + D-Fructose 6-phosphate -> CDP + D-Fructose 1,6-bisphosphate + H+  (cytosol)
   Genes: k141_39_128

4. D Fructose 1 phosphate D glyceraldehyde 3 phosphate lyase (FBA2), EC 4.1.2.13
   D-Fructose 1-phosphate <-> Dihydroxyacetone phosphate + D-Glyceraldehyde  (cytosol)
   Genes: k141_110_38

5. ID6P
   D-Fructose 6-phosphate + ITP -> D-Fructose 1,6-bisphosphate + H+ + IDP  (cytosol)
   Genes: k141_39_128

6. Mannose 1 phosphate guanylyltransferase (MAN1PT), EC 2.7.7.13
   GTP + H+ + D-Mannose 1-phosphate -> GDP-D-mannose + Diphosphate  (cytosol)
   Genes: k141_110_95 or k141_57_121 or k141_57_154 or k141_5_61

7. D sorbitol dehydrogenase  D fructose producing (SBTD_D2), EC 1.1.1.14, 1.1.1.15
   NAD+ + D-Sorbitol -> D-Fructose + H+ + NADH  (cytosol)
   Genes: k141_2_378 or k141_64_237 or k141_70_14 or k141_75_8

8. UTP:D-fructose-6-phosphate 1-phosphotransferase EC:2.7.1.11 (r0191)
   D-Fructose 6-phosphate + UTP -> D-Fructose 1,6-bisphosphate + H+ + UDP  (cytosol)
   Genes: k141_39_128

Genes: k141_71_28, k141_39_128, k141_110_38, k141_110_95, k141_57_121, k141_57_154, k141_5_61, k141_2_378, k141_64_237, k141_70_14, k141_75_8